Path2Models BMID000000142719: Fructose and mannose metabolism
Organism: Pleurocapsa sp. PCC 7327
14 reactions and 15 genes.
The model assigns no subsystems; reactions are grouped by the KEGG pathway of their KEGG reaction, so a group may be only a fragment of its pathway. Arrows are two-way because the pipeline did not curate directions.

reaction | equation | compartment | EC | gene rule | PMID
MNXR2184_i: D-fructose-1,6-bisphosphate D-glyceraldehyde-3-phosphate-lyase (glycerone-phosphate-forming) | D-fructofuranose 1,6-bisphosphate(4-) <-> D-glyceraldehyde 3-phosphate + glycerone phosphate | intracellular | 4.1.2.13 | Ple7327_1246 or Ple7327_4635 | -
MNXR5115_i: D-glyceraldehyde-3-phosphate aldose-ketose-isomerase | glycerone phosphate <-> D-glyceraldehyde 3-phosphate | intracellular | 5.3.1.1 | Ple7327_1291 | -
MNXR2185_i: D-Fructose 1-phosphate D-glyceraldehyde-3-phosphate-lyase | D-glyceraldehyde + glycerone phosphate <-> D-fructofuranose 1-phosphate(2-) | intracellular | 4.1.2.13 | Ple7327_1246 or Ple7327_4635 | -
MNXR39694_i: ATP:D-fructose-6-phosphate 1-phosphotransferase | H(+) + D-fructofuranose 1,6-bisphosphate(4-) + ADP <-> ATP + beta-D-fructofuranose 6-phosphate(2-) | intracellular | 2.7.1.11 | Ple7327_2010 or Ple7327_2069 or Ple7327_2387 or Ple7327_4168 | -
MNXR39683_i: D-Fructose-1,6-bisphosphate 1-phosphohydrolase | H2O + D-fructofuranose 1,6-bisphosphate(4-) <-> beta-D-fructofuranose 6-phosphate(2-) + phosphate | intracellular | 3.1.3.11 | Ple7327_2387 or Ple7327_4168 or Ple7327_2010 or Ple7327_2069 | -
MNXR35952_i: ATP:D-fructose 6-phosphotransferase | H(+) + ADP + beta-D-fructofuranose 6-phosphate(2-) <-> beta-D-fructofuranose + ATP | intracellular | 2.7.1.1, 2.7.1.4 | Ple7327_0019 | -
MNXR35641_i: D-mannose-6-phosphate aldose-ketose-isomerase | beta-D-fructofuranose 6-phosphate(2-) <-> D-mannopyranose 6-phosphate(2-) | intracellular | 5.3.1.8 | Ple7327_2650 or Ple7327_4548 | -
MNXR4351_i: D-mannose 6-phosphate 1,6-phosphomutase | alpha-D-mannose 1-phosphate(2-) <-> D-mannopyranose 6-phosphate(2-) | intracellular | 5.4.2.8 | Ple7327_2091 | -
MNXR39690_i: diphosphate:D-fructose-6-phosphate 1-phosphotransferase | H(+) + D-fructofuranose 1,6-bisphosphate(4-) + phosphate <-> diphosphate(3-) + beta-D-fructofuranose 6-phosphate(2-) | intracellular | 2.7.1.90 | Ple7327_2010 or Ple7327_2069 or Ple7327_2387 or Ple7327_4168 | -
MNXR3412_i: GTP:alpha-D-mannose-1-phosphate guanylyltransferase | H(+) + GTP + alpha-D-mannose 1-phosphate(2-) <-> diphosphate(3-) + GDP-alpha-D-mannose | intracellular | 2.7.7.13 | Ple7327_2091 | -
MNXR2783_i: GDP-mannose 4,6-hydro-lyase (GDP-4-dehydro-6-deoxy-D-mannose-forming) | H2O + GDP-4-dehydro-6-deoxy-alpha-D-mannose(2-) <-> GDP-alpha-D-mannose | intracellular | 4.2.1.47 | Ple7327_0807 or Ple7327_3319 | -
MNXR55693_i: GDP:D-mannose-1-phosphate guanylyltransferase | H(+) + GDP-alpha-D-mannose + phosphate <-> H(+) + GDP(2-) + alpha-D-mannose 1-phosphate(2-) | intracellular | 2.7.7.22 | Ple7327_2091 | -
MNXR2597_i: GDP-L-fucose:NADP+ 4-oxidoreductase (3,5-epimerizing) | H(+) + GDP-4-dehydro-6-deoxy-alpha-D-mannose(2-) + NADPH <-> GDP-beta-L-fucose(2-) + NADP(+) | intracellular | 1.1.1.271 | Ple7327_3320 | -
MNXR7333_i: alpha-D-mannosyl-3-phosphoglycerate phosphohydrolase | 2-(alpha-D-mannosyl)-D-glycerate + phosphate <-> 2-(alpha-D-mannosyl)-3-phosphonatoglycerate(3-) + H2O | intracellular | 3.1.3.70 | Ple7327_4219 | -

Genes: Ple7327_1246, Ple7327_4635, Ple7327_1291, Ple7327_2010, Ple7327_2069, Ple7327_2387, Ple7327_4168, Ple7327_0019, Ple7327_2650, Ple7327_4548, Ple7327_2091, Ple7327_3320, Ple7327_0807, Ple7327_3319, Ple7327_4219